One subsystem of Lactobacillus acidipiscis DSM 15836 (Tjmoutinho/Lactobacillus), a genome-scale metabolic model of Ligilactobacillus acidipiscis DSM 15836: 3 reactions and 3 genes.
The model file names no subsystems; reactions are grouped by the subsystem or pathway that their identifiers have in BiGG, VMH, KEGG or MetaCyc, so a group may be only a fragment of its pathway.

1. glutamate racemase, EC 5.1.1.3
   L-Glutamate <-> D-Glutamate  (cytosol)
   Genes: 1423716_._3_._peg_._2040 or 1423716_._3_._peg_._175

2. UDP-N-acetylmuramoyl-L-alanine:D-glutamate ligase(ADP-forming), EC 6.3.2.9
   ATP + D-Glutamate + UDP-N-acetylmuramoyl-L-alanine -> ADP + Phosphate + H+ + UDP-N-acetylmuramoyl-L-alanyl-D-glutamate  (cytosol)
   Genes: 1423716_._3_._peg_._185

3. UDP-N-acetylmuramate:L-alanine ligase (ADP-forming), EC 6.3.2.8
   ATP + L-Alanine + UDP-MurNAc -> ADP + Phosphate + H+ + UDP-N-acetylmuramoyl-L-alanine  (cytosol)

Subsystem: D-Glutamine and D-glutamate metabolism